AGORA2 Helicobacter pylori GAM252Bi: Glyoxylate and dicarboxylate metabolism
Organism: Helicobacter pylori GAM252Bi
3 reactions and 2 genes.
Reactions are grouped by the subsystem they have in other AGORA2 strains.

1. Glycolate oxidase (GLYCTO1), EC 1.1.3.15
   glycolate + O2 => glyoxylate + Hydrogen peroxide  (cytoplasm)
   Genes: HMPREF1413_RS09730

2. Glyoxylate Oxidase (GLXO1)
   glyoxylate + H2O + NAD+ => 2 H+ + NADH + oxalate(2-)  (cytoplasm)
   Genes: WP_001950236.1

3. (S)-2-Hydroxy-acid:oxygen 2-oxidoreductase (HAOR)
   O2 + (S)-2-Hydroxy acid <=> 2-Oxocarboxylate + Hydrogen peroxide  (cytoplasm)
   Genes: HMPREF1413_RS09730

Genes: WP_001950236.1, HMPREF1413_RS09730